One subsystem of 2014_05_05_dde_model (marichards/methanococcus), a genome-scale metabolic model of Methanococcus maripaludis S2: 4 reactions and 1 gene.
The model file names no subsystems; reactions are grouped by the subsystem or pathway that their identifiers have in BiGG, VMH, KEGG or MetaCyc, so a group may be only a fragment of its pathway.

1. Propinol adenylate:CoA ligase (AMP-forming), EC 6.2.1.1, 6.2.1.17
   CoA + Propionyladenylate => AMP + Propionyl-CoA  (cytosol)
   Genes: fig|267377.1.peg.148

2. Propanoate:CoA ligase (ADP-forming), EC 6.2.1.13
   CoA + ATP + Propionate <=> Phosphate + ADP + Propionyl-CoA  (cytosol)
   Genes: unknown gene and fig|267377.1.peg.148

3. Propanoate:CoA ligase (AMP-forming), EC 6.2.1.1, 6.2.1.17
   PPi + Propionyladenylate => H + ATP + Propionate  (cytosol)
   Genes: fig|267377.1.peg.148

4. Malonyl-CoA:pyruvate carboxyltransferase, EC 2.1.3.1
   Acetyl-CoA + Oxaloacetate => Pyruvate + Malonyl-CoA  (cytosol)
   Genes: unknown gene

Subsystem: Propanoate metabolism